Exchange and demand reactions in an organism that the file does not name
Subsystem of Clostridium_sp_SS2_1 (ChildrenGutMicrobialGEMs), a genome-scale metabolic model of an organism that the file does not name. It holds 101 reactions.

Boundary reactions, cytosol, enters the system: Protein biosynthesis; DNA replication; RNA transcription.

Boundary reactions, cytosol, both ways: glycogen(n-1); S-Adenosyl-4-methylthio-2-oxobutanoate; Biomass.

Boundary reactions, extracellular, both ways: met-L-ala-L; Ala-Leu; Thyminose; Mg; Gly-Cys; L-methionine R-oxide; Na+; L-Glutamate; CELB; Phosphate; Arsenite; H+; Gly-Tyr; Sulfate; Spermidine; Dulcose; K+; Cys-Gly; ala-L-glu-L; L-Methionine; (R)-3-Hydroxybutanoate; D-Glucose; gly-asp-L; D-Fructose; Salicin; H2S2O3; Ala-His; Gly-Leu; D-Ribose; L-Proline; ala-L-asp-L; chromate; Maltohexaose; D-Mannitol; Glycerol; Xylose; Sorbitol; Ala-Gln; L-Valine; NH3; L-Glutamine; HYXN; PAN; Fe2+; Cl-; BIOT; gly-glu-L; Mn2+; GLUM; Zn2+; Melibiose; Arsenate; Gly-Gln; L-Isoleucine; gly-asn-L; Cd2+; Amylotriose; L-Methionine S-oxide; Hg2+; L-Lactate; L-alanylglycine; N-Acetyl-D-glucosamine; Gly-Met; Cu2+; Pb; Co2+; TRHL; D-Mannose; Sucrose; Maltose; Gly-Phe; Urea; Putrescine; ala-L-Thr-L; D-Methionine; gly-pro-L; Ursin; Riboflavin; L-Leucine; fe3; H2O; CO2; L-Lysine; ocdca; LACT; L-Arginine; L-Tryptophan; L-Threonine; L-Phenylalanine; L-Alanine; L-Histidine; L-Cysteine; L-Tyrosine; Ca2+.

Boundary reactions, extracellular, leaves the system: O2.